Cysteine and methionine metabolism in Ligilactobacillus salivarius
Subsystem of Lactobacillus salivarius strain DSM 20554 (Tjmoutinho/Lactobacillus), a genome-scale metabolic model of Ligilactobacillus salivarius. It holds 12 reactions and 12 genes.
The model file names no subsystems; reactions are grouped by the subsystem or pathway that their identifiers have in BiGG, VMH, KEGG or MetaCyc, so a group may be only a fragment of its pathway.

- H2O + 5-Methylthioadenosine ⇌ Adenine + 5-Methylthio-D-ribose in the cytosol. Methylthioadenosine methylthioribohydrolase (EC 3.2.2.16, 3.2.2.9), encoded by 1624__SBML_DOT:SBML_DOT__peg_._1864 and 1624__SBML_DOT:SBML_DOT__peg_._1864.
- H2O + S-Adenosyl-homocysteine ⇌ Adenine + S-Ribosylhomocysteine in the cytosol. S-Adenosyl-L-homocysteine homocysteinylribohydrolase (EC 3.2.2.9), encoded by 1624__SBML_DOT:SBML_DOT__peg_._1864 and 1624__SBML_DOT:SBML_DOT__peg_._1864.
- H2S2O3 + O-Acetyl-L-homoserine + trdrd → Acetate + H+ + Sulfite + Homocysteine + trdox in the cytosol. O-acetyl-L-homoserine acetate-lyase (L-homocysteine forming), encoded by 1624__SBML_DOT:SBML_DOT__peg_._852.
- S-Adenosyl-L-methionine + Homocysteine ⇌ S-Adenosyl-homocysteine + L-Methionine + H+ in the cytosol. S-Adenosyl-L-methionine:L-homocysteine S-methyltransferase (EC 2.1.1.10), encoded by 1624__SBML_DOT:SBML_DOT__peg_._827.
- H2O + ATP + L-Methionine → Phosphate + PPi + S-Adenosyl-L-methionine + H+ in the cytosol. ATP:L-methionine S-adenosyltransferase (EC 2.5.1.6), encoded by 1624__SBML_DOT:SBML_DOT__peg_._1414.
- L-Glutamate + 4-methylthio 2-oxobutyrate ⇌ 2-Oxoglutarate + L-Methionine in the cytosol. 2-keto-4-methylthiobutyrate transamination (EC 2.6.1.5, 2.6.1.57), encoded by 1624__SBML_DOT:SBML_DOT__peg_._1129.
- NAD + 3-Mercaptolactate ⇌ NADH + H+ + Mercaptopyruvate in the cytosol. 3-Mercaptolactate:NAD+ oxidoreductase (EC 1.1.1.27), encoded by 1624__SBML_DOT:SBML_DOT__peg_._1716 or 1624__SBML_DOT:SBML_DOT__peg_._404 or 1624__SBML_DOT:SBML_DOT__peg_._618.
- Succinyl-CoA + L-Homoserine → CoA + O-Succinyl-L-homoserine in the cytosol. Succinyl-CoA:L-homoserine O-succinyltransferase (EC 2.3.1.46), encoded by 1624__SBML_DOT:SBML_DOT__peg_._845 or 1624__SBML_DOT:SBML_DOT__peg_._853.
- H2S + O-Succinyl-L-homoserine → Succinate + Homocysteine in the cytosol. O4-succinyl-L-homoserine:hydrogen sulfide S-(3-amino-3-carboxypropyl)transferase (EC 2.5.1.-, 2.5.1.48), encoded by 1624__SBML_DOT:SBML_DOT__peg_._852.
- H2S + O-Acetyl-L-serine → Acetate + L-Cysteine in the cytosol. O3-acetyl-L-serine:hydrogen-sulfide 2-amino-2-carboxyethyltransferase (EC 2.5.1.47, 2.5.1.65), encoded by 1624__SBML_DOT:SBML_DOT__peg_._846.
- H2O + L-Cysteine → NH3 + Pyruvate + H+ + H2S in the cytosol. L-Cysteine hydrogen-sulfide-lyase (deaminating; pyruvate-forming) (EC 4.1.99.1, 4.4.1.1, 4.4.1.28), encoded by 1624__SBML_DOT:SBML_DOT__peg_._38.
- H2S + O-Acetyl-L-homoserine → Acetate + Homocysteine in the cytosol. O-acetyl-L-homoserine:hydrogen sulfide S-(3-amino-3-carboxypropyl)transferase (EC 2.5.1.49, 4.2.99.10), encoded by 1624__SBML_DOT:SBML_DOT__peg_._852.

Genes: 1624__SBML_DOT:SBML_DOT__peg_._1864, 1624__SBML_DOT:SBML_DOT__peg_._827, 1624__SBML_DOT:SBML_DOT__peg_._846, 1624__SBML_DOT:SBML_DOT__peg_._852, 1624__SBML_DOT:SBML_DOT__peg_._38, 1624__SBML_DOT:SBML_DOT__peg_._1414, 1624__SBML_DOT:SBML_DOT__peg_._1716, 1624__SBML_DOT:SBML_DOT__peg_._404, 1624__SBML_DOT:SBML_DOT__peg_._618, 1624__SBML_DOT:SBML_DOT__peg_._1129, 1624__SBML_DOT:SBML_DOT__peg_._845, 1624__SBML_DOT:SBML_DOT__peg_._853